KBase model GCF_000875755.1: Valine, leucine and isoleucine degradation
Organism: Mycoplasma yeatsii GM274B
3 reactions.
The model file names no subsystems; reactions are grouped by the subsystem or pathway that their identifiers have in BiGG, VMH, KEGG or MetaCyc, so a group may be only a fragment of its pathway.

reaction | equation | compartment | EC | gene rule | PMID
rxn01504_c0: (S)-3-Hydroxy-3-methylglutaryl-CoA hydro-lyase (trans-3-methylglutaconyl-CoA-forming) | HMG-CoA → H2O + 3-Methylglutaconyl-CoA | cytosol | 4.2.1.18 | - | -
rxn02889_c0: 3-Methylcrotonoyl-CoA:carbon-dioxide ligase (ADP-forming) | ADP + Phosphate + H+ + 3-Methylglutaconyl-CoA → ATP + H2CO3 + Dimethylacryloyl-CoA | cytosol | 6.4.1.4 | - | -
rxn00804_c0: L-leucine:NAD+ oxidoreductase(deaminating) | NADH + NH3 + H+ + 4MOP → H2O + NAD + L-Leucine | cytosol | 1.4.1.9 | - | -